658085.0 (lanl/friendlyNets): Pantothenate and CoA biosynthesis
Organism: Lachnospiraceae bacterium 5_1_57FAA
11 reactions and 6 genes.
The model file names no subsystems; reactions are grouped by the subsystem or pathway that their identifiers have in BiGG, VMH, KEGG or MetaCyc, so a group may be only a fragment of its pathway.

1. ATP:pantothenate 4'-phosphotransferase (rxn12510_c0), EC 2.7.1.33
   PAN + ATP → ADP + H+ + 4-phosphopantothenate  (cytosol)
   Genes: EGN31613.1

2. (R)-4'-Phosphopantothenate:L-cysteine ligase (rxn09177_c0), EC 6.3.2.5
   CTP + L-Cysteine + 4-phosphopantothenate → (R)-4'-Phosphopantothenoyl-L-cysteine + PPi + CMP + 2 H+  (cytosol)
   Genes: EGN34101.1

3. N-[(R)-4'-Phosphopantothenoyl]-L-cysteine carboxy-lyase (rxn02341_c0), EC 4.1.1.36
   H+ + (R)-4'-Phosphopantothenoyl-L-cysteine → CO2 + Phosphopantetheine  (cytosol)
   Genes: EGN34101.1

4. ATP:pantetheine-4'-phosphate adenylyltransferase (rxn02175_c0), EC 2.7.7.3
   Phosphopantetheine + ATP → PPi + Dephospho-CoA  (cytosol)
   Genes: EGN30238.1

5. ATP:dephospho-CoA 3'-phosphotransferase (rxn00100_c0), EC 2.7.1.24
   Dephospho-CoA + ATP → ADP + CoA + H+  (cytosol)
   Genes: EGN33070.1

6. (R)-4'-Phosphopantothenate:L-cysteine ligase (rxn12512_c0), EC 6.3.2.5, 6.3.2.51
   ATP + L-Cysteine + 4-phosphopantothenate → PPi + AMP + 2 H+ + (R)-4'-Phosphopantothenoyl-L-cysteine  (cytosol)
   Genes: EGN34101.1

7. ATP:pantothenate 4'-phosphotransferase (rxn03047_c0), EC 2.7.1.33
   N-Pantothenoylcysteine + ATP → ADP + H+ + (R)-4'-Phosphopantothenoyl-L-cysteine  (cytosol)
   Genes: EGN31613.1

8. ATP:pantothenate 4'-phosphotransferase (rxn02128_c0), EC 2.7.1.33, 2.7.1.34
   Pantetheine + ATP → ADP + H+ + Phosphopantetheine  (cytosol)
   Genes: EGN31613.1

9. 2,3-Dihydroxy-3-methylbutanoate:NADP+ oxidoreductase (isomerizing) (rxn02186_c0), EC 1.1.1.86
   ALCTT + NADPH + H+ ⇌ NADP + 2,3-Dihydroxy-isovalerate  (cytosol)
   Genes: EGN30586.1

10. 2,3-Dihydroxy-3-methylbutanoate hydro-lyase (rxn00898_c0), EC 4.2.1.9
   2,3-Dihydroxy-isovalerate → 3-Methyl-2-oxobutanoate + H2O  (cytosol)
   Genes: EGN36440.1

11. CoA:apo-[acyl-carrier-protein] pantetheinephosphotransferase (rxn06023_c0), EC 2.7.8.-, 2.7.8.7
   CoA + apo-ACP → Adenosine 3-5-bisphosphate + ACP  (cytosol)